One subsystem of 1302.83 (emmamglass/PATHGENN), a genome-scale metabolic model of Streptococcus gordonii: 3 reactions and 2 genes.
The model file names no subsystems; reactions are grouped by the subsystem or pathway that their identifiers have in BiGG, VMH, KEGG or MetaCyc, so a group may be only a fragment of its pathway.
Identifiers like ccyn:CGC48_05255 are KEGG genes, often of other species, which seem to stand in for this genome's matching genes.

reaction | equation | compartment | EC | gene rule | PMID
rxn07804 | Trinitrotoluene + 2 NADPH + 2 H+ ⇌ 4-Hydroxylamino-2,6-dinitrotoluene + 2 NADP + H2O | cytosol | 1.-.-.- | ccyn:CGC48_05255 or dwd:DSCW_40660 | -
rxn07807 | 2 NADH + 2 H+ + Trinitrotoluene ⇌ 2 NAD + H2O + 4-Hydroxylamino-2,6-dinitrotoluene | cytosol | 1.-.-.- | ccyn:CGC48_05255 or dwd:DSCW_40660 | -
rxn07832 | 2 NADH + 2 H+ + Trinitrotoluene ⇌ 2-Hydroxylamino-4,6-dinitrotoluene + H2O + 2 NAD | cytosol | 1.-.-.- | ccyn:CGC48_05255 or dwd:DSCW_40660 | -

Genes: ccyn:CGC48_05255, dwd:DSCW_40660

Subsystem: Nitrotoluene degradation